Path2Models BMID000000141734: Valine, leucine and isoleucine biosynthesis
Organism: Odoribacter splanchnicus (strain ATCC 29572 / DSM 20712 / JCM 15291 / NCTC 10825 / 1651/6)
24 reactions and 20 genes.
The model assigns no subsystems; reactions are grouped by the KEGG pathway of their KEGG reaction, so a group may be only a fragment of its pathway. Arrows are two-way because the pipeline did not curate directions.

1. R03898 (MNXR15483_i), EC 4.2.1.35
   H2O + citraconate(2-) <=> D-erythro-3-methylmalate(2-)  (intracellular)
   Genes: Odosp_2902 or Odosp_2903

2. (2R,3S)-3-methylmalate:NAD+ oxidoreductase (MNXR14719_i), EC 1.1.1.85, 1.1.1.n5
   NADH(2-) + CO(2) + 2-oxobutanoate <=> D-erythro-3-methylmalate(2-) + NAD(+)  (intracellular)
   Genes: Odosp_2901

3. 3-Isopropylmalate:NAD+ oxidoreductase (MNXR3132_i), EC 1.1.1.85
   H(+) + NADH(2-) + (2S)-2-isopropyl-3-oxosuccinate(2-) <=> NAD(+) + (2R,3S)-3-isopropylmalate(2-)  (intracellular)
   Genes: Odosp_2901 or MetaCyc_GI68_2955_MONOMER

4. 3-Isopropylmalate hydro-lyase (MNXR3133_i), EC 4.2.1.33
   (2R,3S)-3-isopropylmalate(2-) <=> 2-isopropylmaleate(2-) + H2O  (intracellular)
   Genes: Odosp_2902 or Odosp_2903 or MetaCyc_GI68_2956_MONOMER or MetaCyc_GI68_2957_MONOMER

5. 2-Isopropylmalate hydro-lyase (MNXR3134_i), EC 4.2.1.33
   (2S)-2-isopropylmalate(2-) <=> 2-isopropylmaleate(2-) + H2O  (intracellular)
   Genes: Odosp_2902 or Odosp_2903 or MetaCyc_GI68_2956_MONOMER or MetaCyc_GI68_2957_MONOMER

6. L-leucine:NAD+ oxidoreductase (deaminating) (MNXR5732_i), EC 1.4.1.9
   H(+) + NADH(2-) + NH4(+) + 4-methyl-2-oxopentanoate <=> L-leucine zwitterion + H2O + NAD(+)  (intracellular)
   Genes: Odosp_0693 or Odosp_2247

7. L-Leucine:2-oxoglutarate aminotransferase (MNXR31792_i), EC 2.6.1.42, 2.6.1.6, 2.6.1.67
   4-methyl-2-oxopentanoate + L-glutamate <=> L-leucine zwitterion + 2-oxoglutarate  (intracellular)
   Genes: Odosp_0693 or Odosp_2247 or MetaCyc_GI68_2293_MONOMER

8. L-Valine:2-oxoglutarate aminotransferase (MNXR32586_i), EC 2.6.1.42, 2.6.1.6
   3-methyl-2-oxobutanoate + L-glutamate <=> L-valine zwitterion + 2-oxoglutarate  (intracellular)
   Genes: Odosp_0693 or Odosp_2247 or MetaCyc_GI68_2293_MONOMER

9. L-Isoleucine:2-oxoglutarate aminotransferase (MNXR31743_i), EC 2.6.1.42, 2.6.1.67
   2-oxoglutarate + L-isoleucine zwitterion <=> (S)-3-methyl-2-oxovalerate + L-glutamate  (intracellular)
   Genes: Odosp_0693 or Odosp_2247 or MetaCyc_GI68_2293_MONOMER

10. (R)-2,3-Dihydroxy-3-methylpentanoate hydro-lyase (MNXR1536_i), EC 4.2.1.9
   H2O + (S)-3-methyl-2-oxovalerate <=> (2R,3R)-2,3-dihydroxy-3-methylpentanoate  (intracellular)
   Genes: Odosp_2908 or MetaCyc_GI68_2962_MONOMER

11. (R)-2,3-Dihydroxy-3-methylpentanoate:NADP+ oxidoreductase (isomerizing) (MNXR15892_i), EC 1.1.1.86
   H(+) + (R)-3-hydroxy-3-methyl-2-oxopentanoate + NADPH <=> (2R,3R)-2,3-dihydroxy-3-methylpentanoate + NADP(+)  (intracellular)
   Genes: Odosp_2905

12. (R)-2,3-Dihydroxy-3-methylbutanoate:NADP+ oxidoreductase (isomerizing) (MNXR15675_i), EC 1.1.1.86
   H(+) + 3-hydroxy-3-methyl-2-oxobutanoate + NADPH <=> NADP(+) + 2,3-dihydroxy-3-methylbutanoate  (intracellular)
   Genes: Odosp_2905

13. 2,3-Dihydroxy-3-methylbutanoate hydro-lyase (MNXR1535_i), EC 4.2.1.9
   2,3-dihydroxy-3-methylbutanoate <=> H2O + 3-methyl-2-oxobutanoate  (intracellular)
   Genes: Odosp_2908 or MetaCyc_GI68_2962_MONOMER

14. acetyl-CoA:3-methyl-2-oxobutanoate C-acetyltransferase (thioester-hydrolysing, carboxymethyl-forming) (MNXR3135_i), EC 2.3.3.13, 4.1.3.12
   H2O + acetyl-CoA(4-) + 3-methyl-2-oxobutanoate <=> H(+) + CoA + (2S)-2-isopropylmalate(2-)  (intracellular)
   Genes: Odosp_2904 or MetaCyc_GI68_2958_MONOMER

15. L-Valine:pyruvate aminotransferase (MNXR5342_i), EC 2.6.1.66
   3-methyl-2-oxobutanoate + L-alanine zwitterion <=> L-valine zwitterion + pyruvate  (intracellular)
   Genes: Odosp_0693 or Odosp_2247

16. pyruvate:2-oxobutanoate acetaldehydetransferase (decarboxylating) (MNXR385_i), EC 2.2.1.6, 4.1.3.18
   H(+) + 2-oxobutanoate + pyruvate <=> (S)-2-hydroxy-2-ethyl-3-oxobutanoate + CO(2)  (intracellular)
   Genes: Odosp_2906 or Odosp_2907 or MetaCyc_GI68_2960_MONOMER or MetaCyc_GI68_2961_MONOMER

17. (S)-2-Aceto-2-hydroxybutanoate:NADP+ oxidoreductase (isomerizing) (MNXR15893_i), EC 1.1.1.86, 5.4.99.3
   (S)-2-hydroxy-2-ethyl-3-oxobutanoate <=> (R)-3-hydroxy-3-methyl-2-oxopentanoate  (intracellular)
   Genes: Odosp_2905

18. pyruvate:pyruvate acetaldehydetransferase (decarboxylating) (MNXR392_i), EC 2.2.1.6, 4.1.3.18
   H(+) + 2 pyruvate <=> CO(2) + 2-acetyllactate  (intracellular)
   Genes: Odosp_2906 or Odosp_2907 or MetaCyc_GI68_2960_MONOMER or MetaCyc_GI68_2961_MONOMER

19. 2-Acetolactate methylmutase (MNXR6714_i), EC 1.1.1.86, 5.4.99.3
   3-hydroxy-3-methyl-2-oxobutanoate <=> 2-acetyllactate  (intracellular)
   Genes: Odosp_2905

20. R01652 (MNXR3962_i), EC 1.1.1.85
   H(+) + (2S)-2-isopropyl-3-oxosuccinate(2-) <=> CO(2) + 4-methyl-2-oxopentanoate  (intracellular)
   Genes: Odosp_2901

21. L-Valine:NAD+ oxidoreductase(deaminating) (MNXR14818_i), EC 1.4.1.23, 1.4.1.9
   H(+) + NADH(2-) + NH4(+) + 3-methyl-2-oxobutanoate <=> L-valine zwitterion + H2O + NAD(+)  (intracellular)
   Genes: Odosp_0693 or Odosp_2247

22. L-Isoleucine:NAD+ oxidoreductase(deaminating) (MNXR14982_i), EC 1.4.1.9
   H2O + L-isoleucine zwitterion + NAD(+) <=> H(+) + NADH(2-) + NH4(+) + (S)-3-methyl-2-oxovalerate  (intracellular)
   Genes: Odosp_0693 or Odosp_2247

23. L-threonine ammonia-lyase (2-oxobutanoate-forming) (MNXR5058_i), EC 4.3.1.19
   NH4(+) + 2-oxobutanoate <=> L-threonine zwitterion  (intracellular)
   Genes: Odosp_2900 or MetaCyc_GI68_2954_MONOMER

24. (R)-2-Methylmalate hydro-lyase (MNXR7636_i), EC 4.2.1.35
   H2O + citraconate(2-) <=> D-citramalate(2-)  (intracellular)
   Genes: Odosp_2902 or Odosp_2903

Genes: Odosp_2900, MetaCyc_GI68_2954_MONOMER, Odosp_0693, Odosp_2247, MetaCyc_GI68_2293_MONOMER, Odosp_2902, Odosp_2903, Odosp_2901, Odosp_2905, MetaCyc_GI68_2956_MONOMER, MetaCyc_GI68_2957_MONOMER, MetaCyc_GI68_2955_MONOMER, Odosp_2904, MetaCyc_GI68_2958_MONOMER, Odosp_2908, MetaCyc_GI68_2962_MONOMER, Odosp_2906, Odosp_2907, MetaCyc_GI68_2960_MONOMER, MetaCyc_GI68_2961_MONOMER